Transport, extracellular in Pseudomonas putida KT2440
Subsystem of CA2 (SystemsBioinformatics/pub-data), a genome-scale metabolic model of Pseudomonas putida KT2440. It holds 44 reactions and 38 genes.
The model file names no subsystems; reactions are grouped by the subsystem or pathway that their identifiers have in BiGG, VMH, KEGG or MetaCyc, so a group may be only a fragment of its pathway.

- H+ [extracellular space] + 4-Aminobutanoate [extracellular space] <-> H+ [cytosol] + 4-Aminobutanoate [cytosol]. 4 aminobutyrate reversible transport in via proton symport, encoded by PP_2911 or PP_4407. MetaNetX (MNX) Equation: MNXR338
BioCyc: META:TRANS-RXN-57
- H+ [extracellular space] + Acetoacetate [extracellular space] <-> H+ [cytosol] + Acetoacetate [cytosol]. Acetoacetate transport via proton symport, encoded by PP_3124. MetaNetX (MNX) Equation: MNXR351
- Acetaldehyde [extracellular space] <-> Acetaldehyde [cytosol]. Acetaldehyde reversible transport, spontaneous (no gene). MetaNetX (MNX) Equation: MNXR354
- H+ [extracellular space] + Adenine [extracellular space] -> H+ [cytosol] + Adenine [cytosol]. Adenine transport in via proton symport, encoded by PP_3992. MetaNetX (MNX) Equation: MNXR475
BioCyc: META:TRANS-RXN0-447;META:TRANS-RXN-198
- H+ [extracellular space] + 2-Oxoglutarate [extracellular space] <-> H+ [cytosol] + 2-Oxoglutarate [cytosol]. 2 oxoglutarate reversible transport via symport, encoded by PP_4461. MetaNetX (MNX) Equation: MNXR599
BioCyc: META:TRANS-RXN-23
- H+ [extracellular space] + L-Alanine [extracellular space] <-> H+ [cytosol] + L-Alanine [cytosol]. L alanine reversible transport via proton symport, encoded by PP_0496 or PP_4840. MetaNetX (MNX) Equation: MNXR636
BioCyc: META:RXN0-5202
- H+ [extracellular space] + L-Arginine [extracellular space] -> H+ [cytosol] + L-Arginine [cytosol]. L arganine reversible transport via proton symport, encoded by PP_3727. MetaNetX (MNX) Equation: MNXR786
- L-Arginine [extracellular space] <-> L-Arginine [cytosol]. ARGtiDF, encoded by PP_1259.
- 2 H+ [extracellular space] + L-Aspartate [extracellular space] -> 2 H+ [cytosol] + L-Aspartate [cytosol]. Aspartate transport via proton symport (2 H), encoded by PP_2056. MetaNetX (MNX) Equation: MNXR874
BioCyc: META:TRANS-RXN-122A
- H+ [extracellular space] + Butyrate (n-C4:0) [extracellular space] <-> H+ [cytosol] + Butyrate (n-C4:0) [cytosol]. Butyrate transport via proton symport, reversible, encoded by PP_3124. MetaNetX (MNX) Equation: MNXR983
- H+ [extracellular space] + 1,5-Diaminopentane [cytosol] + L-Lysine [extracellular space] -> H+ [cytosol] + L-Lysine [cytosol] + 1,5-Diaminopentane [extracellular space]. Lysine/Cadaverine antiporter, no gene assigned. MetaNetX (MNX) Equation: MNXR1040
- L-Lysine [extracellular space] <-> L-Lysine [cytosol]. LYStiDF, encoded by PP_1259.
- H+ [extracellular space] + Choline [extracellular space] <-> H+ [cytosol] + Choline [cytosol]. Choline transport via proton symport, encoded by PP_3957. MetaNetX (MNX) Equation: MNXR1146
BioCyc: META:TRANS-RXN-99
- CO2 [extracellular space] <-> CO2 [cytosol]. CO2 transporter via diffusion, spontaneous (no gene). MetaNetX (MNX) Equation: MNXR1225
BioCyc: META:TRANS-RXN0-545
- H+ [extracellular space] + Deoxyadenosine [extracellular space] -> H+ [cytosol] + Deoxyadenosine [cytosol]. Deoxyadenosine transport in via proton symport, encoded by PP_3641. MetaNetX (MNX) Equation: MNXR1406
BioCyc: META:TRANS-RXN-108C
- ATP [cytosol] + H2O [cytosol] + Deoxyribose [extracellular space] -> ADP [cytosol] + Phosphate [cytosol] + H+ [cytosol] + Deoxyribose [cytosol]. Deoxyribose transport via ABC system, encoded by PP_2757 and PP_2759 and PP_2760.
- Phosphoenolpyruvate [cytosol] + D-Fructose [extracellular space] -> Pyruvate [cytosol] + D-Fructose 6-phosphate [cytosol]. Fructose transport via PEP:Pyr PTS (f6p generating), encoded by PP_5145. MetaNetX (MNX) Equation: MNXR82882
- H+ [extracellular space] + Pyruvate [extracellular space] <-> H+ [cytosol] + Pyruvate [cytosol]. Pyruvate transport in via proton symport, encoded by PP_4578. MetaNetX (MNX) Equation: MNXR4552
- 2 H+ [extracellular space] + Fumarate [extracellular space] -> 2 H+ [cytosol] + Fumarate [cytosol]. Fumarate transport via proton symport (2 H), encoded by PP_2056. MetaNetX (MNX) Equation: MNXR2343
BioCyc: META:TRANS-RXN-121B
- H+ [extracellular space] + Glycine [extracellular space] <-> H+ [cytosol] + Glycine [cytosol]. Glycine reversible transport via proton symport, encoded by PP_0496 or PP_4840. MetaNetX (MNX) Equation: MNXR2778
BioCyc: META:TRANS-RXN-62B
- H+ [extracellular space] + Guanosine [extracellular space] -> H+ [cytosol] + Guanosine [cytosol]. Guanosine transport in via proton symport, encoded by PP_3641. RHEA: 29583;29584;29585;29586
MetaNetX (MNX) Equation: MNXR2819
BioCyc: META:RXN0-22
- H+ [extracellular space] + Guanine [extracellular space] -> H+ [cytosol] + Guanine [cytosol]. Guanine reversible transport via proton symport, encoded by PP_3992. MetaNetX (MNX) Equation: MNXR2847
- H2O [extracellular space] <-> H2O [cytosol]. H2O transport via diffusion, encoded by PP_4282 (can also be spontaneous). MetaNetX (MNX) Equation: MNXR2865
BioCyc: META:TRANS-RXN0-547;META:TRANS-RXN-145
- Hydrogen sulfide [extracellular space] <-> Hydrogen sulfide [cytosol]. R_H2St, spontaneous (no gene). MetaNetX (MNX) Equation: MNXR31666
- H+ [extracellular space] + Potassium [extracellular space] -> H+ [cytosol] + Potassium [cytosol]. Potassium reversible transport  via proton symport, encoded by PP_3573 or PP_4507 or PP_5355. MetaNetX (MNX) Equation: MNXR3188
BioCyc: META:TRANS-RXN-3;META:TRANS-RXN-42
- H+ [extracellular space] + Lactose [extracellular space] <-> H+ [cytosol] + Lactose [cytosol]. Lactose transport via proton symport, no gene assigned. MetaNetX (MNX) Equation: MNXR3208
- H+ [extracellular space] + L-Lactate [extracellular space] <-> H+ [cytosol] + L-Lactate [cytosol]. L lactate reversible transport via proton symport, encoded by PP_4578. MetaNetX (MNX) Equation: MNXR3193
BioCyc: META:TRANS-RXN-104
- 2 H+ [extracellular space] + L-Malate [extracellular space] -> 2 H+ [cytosol] + L-Malate [cytosol]. Malate transport via proton symport (2 H), encoded by PP_2056. MetaNetX (MNX) Equation: MNXR3407
BioCyc: META:TRANS-RXN-121A
- H+ [extracellular space] + Sodium [cytosol] -> H+ [cytosol] + Sodium [extracellular space]. Sodium proton antiporter  HNA is 11, encoded by PP_1587 or PP_2225 or PP_2226 or PP_2227 or PP_2228 or PP_2230 or PP_5066 or (PP_2225 and PP_2226) or (PP_2225 and PP_2229) or (PP_2225 and PP_2226 and PP_2229). MetaNetX (MNX) Equation: MNXR3783
BioCyc: META:TRANS-RXN-101
- 3 H+ [extracellular space] + 2 Sodium [cytosol] -> 3 H+ [cytosol] + 2 Sodium [extracellular space]. Sodium proton antiporter (H:NA is 1.5), encoded by PP_3556. MetaNetX (MNX) Equation: MNXR3784
BioCyc: META:TRANS-RXN-130
- Ammonium [extracellular space] <-> Ammonium [cytosol]. Ammonia reversible transport, spontaneous (no gene). MetaNetX (MNX) Equation: MNXR82602
- Nitric oxide [extracellular space] <-> Nitric oxide [cytosol]. NO transport (diffusion), no gene assigned. MetaNetX (MNX) Equation: MNXR3855
- O2 [extracellular space] <-> O2 [cytosol]. O2 transport  diffusion, spontaneous (no gene). MetaNetX (MNX) Equation: MNXR3931
BioCyc: META:TRANS-RXN0-474
- Ornithine [extracellular space] <-> Ornithine [cytosol]. Ornithine transport via diffusion, encoded by PP_1259.
- H+ [extracellular space] + Phosphate [extracellular space] <-> Phosphate [cytosol] + H+ [cytosol]. Phosphate reversible transport via symport, encoded by PP_1373. MetaNetX (MNX) Equation: MNXR4295
BioCyc: META:TRANS-RXN-114
- H+ [extracellular space] + L-Proline [extracellular space] <-> H+ [cytosol] + L-Proline [cytosol]. L proline reversible transport via proton symport, encoded by PP_1059 or PP_4433 or PP_4524. RHEA: 28963;28964;28965;28966
MetaNetX (MNX) Equation: MNXR4454
BioCyc: META:TRANS-RXN-29
- Sodium [extracellular space] + L-Serine [extracellular space] -> Sodium [cytosol] + L-Serine [cytosol]. L-serine via sodium symport, encoded by PP_2443. MetaNetX (MNX) Equation: MNXR4823
BioCyc: META:RXN0-4083
- 2 Sodium [extracellular space] + Sulfate [extracellular space] -> 2 Sodium [cytosol] + Sulfate [cytosol]. SO4t4 2, encoded by PP_3931. MetaNetX (MNX) Equation: MNXR4871
- H+ [extracellular space] + Spermidine [cytosol] -> H+ [cytosol] + Spermidine [extracellular space]. Spermidine transport out via proton antiport, encoded by PP_0484.
- 2 H+ [extracellular space] + Succinate [extracellular space] -> 2 H+ [cytosol] + Succinate [cytosol]. Succinate transport via proton symport (2 H), encoded by PP_2056. MetaNetX (MNX) Equation: MNXR4947
BioCyc: META:TRANS-RXN-121
- H+ [extracellular space] + Succinate [extracellular space] <-> H+ [cytosol] + Succinate [cytosol]. Succinate transport via proton symport, encoded by PP_2056. MetaNetX (MNX) Equation: MNXR4949
- Sodium [extracellular space] + L-Threonine [extracellular space] -> Sodium [cytosol] + L-Threonine [cytosol]. L-threonine  via sodium symport, encoded by PP_2443. MetaNetX (MNX) Equation: MNXR5068
- Uracil [extracellular space] <-> Uracil [cytosol]. Uracil transport via facilated diffusion, encoded by PP_0745. MetaNetX (MNX) Equation: MNXR5293
BioCyc: META:TRANS-RXN0-560
- H+ [extracellular space] + Xanthosine [extracellular space] <-> H+ [cytosol] + Xanthosine [cytosol]. Xanthosine transport in via proton symport, encoded by PP_3641. MetaNetX (MNX) Equation: MNXR5368
BioCyc: META:TRANS-RXN-31

Genes: PP_2911, PP_4407, PP_3124, PP_3992, PP_4461, PP_0496, PP_4840, PP_3727, PP_1259, PP_2056, PP_3957, PP_3641, PP_2757, PP_2759, PP_2760, PP_5145, PP_4282, PP_3573, PP_4507, PP_5355, PP_4578, PP_1587, PP_2225, PP_2226, PP_2227, PP_2228, PP_2230, PP_5066, PP_2229, PP_3556, PP_1373, PP_1059, PP_4433, PP_4524, PP_2443, PP_3931, PP_0484, PP_0745